C_acetobutylicum (DriesClose/Validation-PaRMMoSaHN): Rubisco shunt
Organism: an organism or community that the file does not name
27 reactions and 10 genes.

reaction | equation | compartment | EC | gene rule | PMID
rxn00018_c0: 3-phospho-D-glycerate carboxy-lyase (dimerizing; D-ribulose-1,5-bisphosphate-forming) | H2O + CO2 + D-Ribulose 1,5-bisphosphate => 2 H+ + 2 3-Phosphoglycerate | cytosol | 4.1.1.39 | - | -
rxn01106_c0: 2-Phospho-D-glycerate 2,3-phosphomutase | 2-Phospho-D-glycerate <=> 3-Phosphoglycerate | cytosol | 5.4.2.12 | BCPNCO_03810 or BCPNCO_14045 | -
rxn00459_c0: 2-phospho-D-glycerate hydro-lyase (phosphoenolpyruvate-forming) | 2-Phospho-D-glycerate <=> H2O + Phosphoenolpyruvate | cytosol | 4.2.1.11 | BCPNCO_03815 | -
rxn00148_c0: ATP:pyruvate 2-O-phosphotransferase | H+ + ADP + Phosphoenolpyruvate => Pyruvate + ATP | cytosol | 2.7.1.40 | BCPNCO_02830 or BCPNCO_05470 | -
rxn00304_c0: GTP:pyruvate 2-O-phosphotransferase | H+ + Phosphoenolpyruvate + GDP => Pyruvate + GTP | cytosol | 2.7.1.40 | BCPNCO_02830 or BCPNCO_05470 | -
rxn00411_c0: CTP:pyruvate 2-O-phosphotransferase | H+ + Phosphoenolpyruvate + CDP => Pyruvate + CTP | cytosol | 2.7.1.40 | BCPNCO_02830 or BCPNCO_05470 | -
rxn00460_c0: UTP:pyruvate 2-O-phosphotransferase | H+ + UDP + Phosphoenolpyruvate => Pyruvate + UTP | cytosol | 2.7.1.40 | BCPNCO_02830 or BCPNCO_05470 | -
rxn00517_c0: ITP:pyruvate 2-O-phosphotransferase | H+ + Phosphoenolpyruvate + IDP => Pyruvate + ITP | cytosol | 2.7.1.40 | BCPNCO_02830 or BCPNCO_05470 | -
rxn00840_c0: dATP:pyruvate 2-O-phosphotransferase | H+ + Phosphoenolpyruvate + dADP => Pyruvate + dATP | cytosol | 2.7.1.40 | BCPNCO_02830 or BCPNCO_05470 | -
rxn01354_c0: dGTP:pyruvate 2-O-phosphotransferase | H+ + Phosphoenolpyruvate + dGDP => Pyruvate + dGTP | cytosol | 2.7.1.40 | BCPNCO_02830 or BCPNCO_05470 | -
rxn01667_c0: NTP:pyruvate O2-phosphotransferase | H+ + Phosphoenolpyruvate + NDP => Pyruvate + NTP | cytosol | 2.7.1.40 | BCPNCO_02830 or BCPNCO_05470 | -
rxn02251_c0: D-Ribulose 1,5-bisphosphate oxygenase | O2 + D-Ribulose 1,5-bisphosphate => 2 H+ + 3-Phosphoglycerate + 2-Phosphoglycolate | cytosol | 4.1.1.39 | - | -
rxn02936_c0: 3-Phospho-D-erythronate hydro-lyase | 3-Phospho-D-erythronate <=> H2O + Phosphoenol-4-deoxy-3-tetrulosonate | cytosol | 4.2.1.11 | BCPNCO_03815 | -
rxn33862_c0: Ribulose Phosphate 3 Epimerase | L-ribulose-5-phosphate <=> L-Xylulose 5-phosphate | cytosol | 5.1.3.1 | BCPNCO_08930 | -
rxn00777_c0: D-ribose-5-phosphate aldose-ketose-isomerase | ribose-5-phosphate <=> D-Ribulose5-phosphate | cytosol | 5.3.1.6 | BCPNCO_14740 | -
rxn01116_c0: D-Ribulose-5-phosphate 3-epimerase | D-Ribulose5-phosphate <=> D-Xylulose5-phosphate | cytosol | 5.1.3.1 | BCPNCO_08930 | -
rxn00785_c0: D-Fructose 6-phosphate:D-glyceraldehyde-3-phosphate glycolaldehyde transferase | D-fructose-6-phosphate + Glyceraldehyde3-phosphate <=> D-Xylulose5-phosphate + D-Erythrose4-phosphate | cytosol | 2.2.1.1 | BCPNCO_04985 or BCPNCO_07055 | -
rxn01200_c0: Sedoheptulose-7-phosphate:D-glyceraldehyde-3-phosphate glycolaldehyde transferase | Glyceraldehyde3-phosphate + Sedoheptulose7-phosphate <=> ribose-5-phosphate + D-Xylulose5-phosphate | cytosol | 2.2.1.1 | BCPNCO_04985 or BCPNCO_07055 | -
rxn04443_c0: sedoheptulose-7-phosphate:D-glyceraldehyde-3-phosphate glycolaldehydetransferase | ribose-5-phosphate + Aminofructose 6-phosphate <=> Sedoheptulose7-phosphate + Iminoerythrose 4-phosphate | cytosol | 2.2.1.1 | BCPNCO_04985 or BCPNCO_07055 | -
rxn01333_c0: sedoheptulose-7-phosphate:D-glyceraldehyde-3-phosphate glyceronetransferase | Glyceraldehyde3-phosphate + Sedoheptulose7-phosphate <=> D-fructose-6-phosphate + D-Erythrose4-phosphate | cytosol | 2.2.1.2 | BCPNCO_07050 | -
rxn15271_c0: beta-D-Fructose 6-phosphate:D-glyceraldehyde-3-phosphate glycolaldehyde transferase | Glyceraldehyde3-phosphate + 6-O-phosphonato-beta-D-fructofuranose <=> D-Xylulose5-phosphate + D-Erythrose4-phosphate | cytosol | 2.2.1.1 | BCPNCO_04985 or BCPNCO_07055 | -
rxn04676_c0: D-xylulose-5-phosphate:thiamin diphosphate glycolaldehydetransferase | TPP + D-Xylulose5-phosphate <=> Glyceraldehyde3-phosphate + 2-(1,2-Dihydroxyethyl)-TPP | cytosol | 2.2.1.1 | BCPNCO_04985 or BCPNCO_07055 | -
rxn15228_c0: Sedoheptulose-7-phosphate:D-glyceraldehyde-3-phosphate glycolaldehyde transferase | Glyceraldehyde3-phosphate + Sedoheptulose7-phosphate <=> D-Xylulose5-phosphate + alpha-D-Ribose 5-phosphate | cytosol | 2.2.1.1 | BCPNCO_04985 or BCPNCO_07055 | -
rxn15114_c0: D-ribose-5-phosphate aldose-ketose-isomerase | alpha-D-Ribose 5-phosphate <=> D-Ribulose5-phosphate | cytosol | 5.3.1.6 | BCPNCO_14740 | -
rxn15630_c0: sedoheptulose-7-phosphate:D-glyceraldehyde-3-phosphate glycolaldehydetransferase | Aminofructose 6-phosphate + alpha-D-Ribose 5-phosphate <=> Sedoheptulose7-phosphate + Iminoerythrose 4-phosphate | cytosol | 2.2.1.1 | BCPNCO_04985 or BCPNCO_07055 | -
rxn04678_c0: D-Sedoheptulose-7-phosphate:thiamin diphosphate glycolaldehydetransferase | TPP + Sedoheptulose7-phosphate <=> ribose-5-phosphate + 2-(1,2-Dihydroxyethyl)-TPP | cytosol | 2.2.1.1 | BCPNCO_04985 or BCPNCO_07055 | -
rxn15640_c0: D-Sedoheptulose-7-phosphate:thiamin diphosphate glycolaldehydetransferase | TPP + Sedoheptulose7-phosphate <=> 2-(1,2-Dihydroxyethyl)-TPP + alpha-D-Ribose 5-phosphate | cytosol | 2.2.1.1 | BCPNCO_04985 or BCPNCO_07055 | -